# Butanoate metabolism - Bartonella henselae BM1374165
KEGG pathway bhs00650
Organism: Bartonella henselae BM1374165 (Prokaryotes > Bacteria > Alphaproteobacteria > Bartonella)
Derived from the reference map by orthology, which does not show that the pathway is active here.
Class: Metabolism > Carbohydrate metabolism

Reactions:
- Succinate <=> Fumarate. Quinone + Succinate <=> Hydroquinone + Fumarate (R02164, EC 1.3.5.1). Catalysed by succinate dehydrogenase flavoprotein subunit: sdhA (BM1374165_01635); succinate dehydrogenase iron-sulfur subunit: sdhB (BM1374165_01634); succinate dehydrogenase cytochrome b subunit: sdhC (BM1374165_01637); succinate dehydrogenase membrane anchor subunit: sdhD (BM1374165_01636).
- Pyruvate => (S)-2-Acetolactate. (S)-2-Acetolactate + CO2 <=> 2 Pyruvate (R00226, EC 2.2.1.6). Catalysed by acetolactate synthase I/II/III large subunit: ilvB (BM1374165_01133).
